Arginine and proline metabolism in Escherichia coli O26 H11 str CVM10030
Subsystem of AGORA2 Escherichia coli O26 H11 str CVM10030, a genome-scale metabolic model of Escherichia coli O26 H11 str CVM10030, version 2.01. It holds 36 reactions and 36 genes.

- 5-Deoxyadenosine + Water => 5-deoxyribose + Adenine in the cytosol. 5-deoxyadenosine nuclosidase, no gene assigned.
- trans-Aconitate + S-Adenosyl-L-methionine => E-3-carboxy-2-pentenedioate 6-methyl ester + S-Adenosyl-L-homocysteine in the cytosol. Trans-aconitate methyltransferase (EC 2.1.1.144), encoded by BC46_RS11375. MetaNetX MNXR441.
- N(2)-acetyl-L-ornithine + 2-Oxoglutarate <=> 2-acetamido-5-oxopentanoate + L-glutamate in the cytosol. acetylornithine transaminase (EC 2.6.1.11), encoded by 1165952.3.4195_7.peg. MetaNetX MNXR30610.
- ATP + L-glutamate => ADP + L-Glutamate 5-phosphate in the cytosol. glutamate 5-kinase (EC 2.7.2.11), encoded by 1165952.3.3922.peg. MetaNetX MNXR32778.
- L-Glutamate 5-phosphate + proton + Nicotinamide adenine dinucleotide phosphate - reduced <=> L-Glutamate 5-semialdehyde + Nicotinamide adenine dinucleotide phosphate + hydrogenphosphate in the cytosol. Glutamate-5-semialdehyde dehydrogenase, reversible (EC 1.2.1.41), encoded by 1165952.3.3923.peg. MetaNetX MNXR2454.
- N(2)-acetyl-L-ornithine + L-glutamate <=> N-acetyl-L-glutamate(2-) + Ornithine in the cytosol. ornithine transacetylase (EC 2.3.1.35), encoded by 1165952.3.4194.peg. MetaNetX MNXR32051.
- N-acetyl-L-glutamate(2-) + ATP => N-acetyl-L-gamma-glutamyl phosphate(3-) + ADP in the cytosol. acetylglutamate kinase (EC 2.7.2.8), no gene assigned. MetaNetX MNXR382.
- S-Adenosyl-L-methionine + proton => S-Adenosylmethioninamine + Carbon dioxide in the cytosol. Adenosylmethionine Decarboxylase (EC 4.1.1.50), encoded by BC46_RS22510. Rhea 15984; KEGG R00178; MetaNetX MNXR95455.
- Allophanate + Water + 3 proton => 2 Carbon dioxide + 2 Ammonium in the cytosol. allophanate hydrolase (EC 3.5.1.54), encoded by BC46_RS11675 and BC46_RS11670. MetaNetX MNXR81667.
- 4-Guanidinobutanamide + Water => 4-Guanidinobutanoate + Ammonium in the cytosol. amidase (EC 3.5.1.4), encoded by BC46_RS04470. MetaNetX MNXR81677.
- Water + 2-Phenylacetamide => Ammonium + phenylacetate in the cytosol. amidase (EC 3.5.1.4), encoded by BC46_RS04470. MetaNetX MNXR81678.
- Acetamide + Water => Acetate + Ammonium in the cytosol. amidase (EC 3.5.1.4), encoded by BC46_RS04470. MetaNetX MNXR81680.
- Acrylamide + Water => acrylate + Ammonium in the cytosol. amidase (EC 3.5.1.4), encoded by BC46_RS04470. MetaNetX MNXR81681.
- L-arginine + proton => agmatinium(2+) + Carbon dioxide in the cytosol. arginine decarboxylase (EC 4.1.1.19), encoded by BC46_RS10125 or BC46_RS17350. MetaNetX MNXR778.
- agmatinium(2+) + Water => Putrescine + Urea in the cytosol. agmatinase (EC 3.5.3.11), encoded by BC46_RS17360. MetaNetX MNXR558.
- 2-Oxoglutarate + Putrescine => 4-Aminobutanal + L-glutamate in the cytosol. Putrescine Transaminase (EC 2.6.1.29), encoded by BC46_RS26850. MetaNetX MNXR32288.
- Water + 2 proton + Urea => Carbon dioxide + 2 Ammonium in the cytosol. urease (EC 3.5.1.5), encoded by (BC46_RS01120 and BC46_RS01125 and BC46_RS01130) or (BC46_RS01145 and BC46_RS01135 and BC46_RS01140 and BC46_RS01115). MetaNetX MNXR84402.
- L-arginine + Succinyl-CoA => Coenzyme A + proton + N2-Succinyl-L-arginine in the cytosol. Arginine succinyltransferase (EC 2.3.1.109), encoded by BC46_RS13360. MetaNetX MNXR879.
- 2 Water + 2 proton + N2-Succinyl-L-arginine => Carbon dioxide + 2 Ammonium + N2-Succinyl-L-ornithine in the cytosol. Succinylarginine dihydrolase (EC 2.6.1.69), encoded by BC46_RS13350. MetaNetX MNXR84149.
- 2-Oxoglutarate + N2-Succinyl-L-ornithine => L-glutamate + N2-Succinyl-L-glutamate 5-semialdehyde in the cytosol. Succinylornithine transaminase (EC 2.6.1.81), encoded by BC46_RS13365. MetaNetX MNXR32423.
- Water + Nicotinamide adenine dinucleotide + N2-Succinyl-L-glutamate 5-semialdehyde => 2 proton + Nicotinamide adenine dinucleotide - reduced + N2-Succinyl-L-glutamate in the cytosol. Succinylglutamic semialdehyde dehydrogenase (EC 1.2.1.71), encoded by BC46_RS13355. MetaNetX MNXR4831.
- Water + N2-Succinyl-L-glutamate => L-glutamate + Succinate in the cytosol. Succinylglutamate desuccinylase (EC 3.5.1.96), encoded by BC46_RS13345. MetaNetX MNXR32394.
- ATP + Carbon dioxide + Ammonium => ADP + Carbamoyl phosphate + 2 proton in the cytosol. Carbamate kinase, encoded by BC46_RS07500 or BC46_RS09240.
- 2-Oxoglutarate + erythro-4-hydroxy-L-glutamate(1-) => 4-hydroxy-2-oxoglutarate(2-) + L-glutamate in the cytosol. L-Erythro-4-Hydroxyglutamate:2-Oxoglutarate Aminotransferase (EC 2.6.1.1), encoded by BC46_RS04600. MetaNetX MNXR33771.
- 4-hydroxy-2-oxoglutarate(2-) <=> glyoxylate + Pyruvate in the cytosol. 2-dehydro-3-deoxy-phosphogluconate aldolase (EC 4.1.2.14), encoded by BC46_RS08640 and (BC46_RS08640 or BC46_RS17395). MetaNetX MNXR1487.
- gamma-glutamyl-gamma-butyraldehyde + Water + Nicotinamide adenine dinucleotide phosphate <=> gamma-glutamyl-gamma aminobutyric acid + 2 proton + Nicotinamide adenine dinucleotide phosphate - reduced in the cytosol. gamma-glutamyl-gamma aminobutyric acid dehydrogenase (EC 1.2.1.-), encoded by BC46_RS25715. MetaNetX MNXR2598.
- gamma-glutamyl-gamma-butyraldehyde + Water + Nicotinamide adenine dinucleotide <=> gamma-glutamyl-gamma aminobutyric acid + 2 proton + Nicotinamide adenine dinucleotide - reduced in the cytosol. Gamma-glutamyl-gamma aminobutyric acid dehydrogenase, NAD (EC 1.2.1.-), encoded by BC46_RS25715. MetaNetX MNXR85589.
- 5-Methylthioadenosine + Water => 5-Methylthio-D-ribose + Adenine in the cytosol. methylthioadenosine nucleosidase (EC 3.2.2.16), encoded by BC46_RS22325 and BC46_RS22325. MetaNetX MNXR3638.
- Nicotinamide adenine dinucleotide phosphate + L-proline <=> 1-Pyrroline-5-carboxylate + 2 proton + Nicotinamide adenine dinucleotide phosphate - reduced in the cytosol. L-ProlineNADP+ 5-oxidoreductase (EC 1.5.1.2), encoded by BC46_RS21915. MetaNetX MNXR7299.
- Nicotinamide adenine dinucleotide + L-proline => 1-Pyrroline-5-carboxylate + 2 proton + Nicotinamide adenine dinucleotide - reduced in the cytosol. L-ProlineNAD+ 5-Oxidoreductase (EC 1.5.1.2, 1.5.99.8), encoded by BC46_RS21915. Rhea 14108; KEGG R01248; MetaNetX MNXR102303.
- Flavin adenine dinucleotide oxidized + L-proline => 1-Pyrroline-5-carboxylate + Flavin adenine dinucleotide reduced + proton in the cytosol. Proline Dehydrogenase (EC 1.5.-.-, 1.5.99.8), encoded by BC46_RS01530. KEGG R10507; MetaNetX MNXR103187.
- trans-4-hydroxy-L-proline + Flavin adenine dinucleotide oxidized <=> L-1-Pyrroline-3-hydroxy-5-carboxylate + Flavin adenine dinucleotide reduced + proton in the cytosol. Proline dehydrogenase (trans-4-Hydroxy-L-proline) (EC 1.5.99.8), encoded by BC46_RS01530. MetaNetX MNXR85051.
- Glutathionylspermidine + Water => Reduced glutathione + Spermidine in the cytosol. Glutathionylspermidine amidase (EC 3.5.1.78), encoded by BC46_RS06185. MetaNetX MNXR2822.
- ATP + Reduced glutathione + Spermidine => ADP + Glutathionylspermidine + proton + hydrogenphosphate in the cytosol. Glutathionylspermidine synthetase (EC 6.3.1.8), encoded by BC46_RS06185. MetaNetX MNXR2823.
- Acetyl-CoA + Spermidine => N(1)-acetylspermidinium(2+) + Coenzyme A + proton in the cytosol. Spermidine acetyltransferase (EC 2.3.1.57), encoded by BC46_RS06960. MetaNetX MNXR104491.
- Acetyl-CoA + Spermidine => Coenzyme A + proton + N(8)-acetylspermidinium(2+) in the cytosol. Spermidine acetyltransferase (N8) (EC 2.3.1.57, 2.6.1.29), encoded by BC46_RS06960. MetaNetX MNXR104492.

Genes: BC46_RS11375, 1165952.3.4195_7.peg, BC46_RS22510, BC46_RS17360, BC46_RS11675, BC46_RS11670, BC46_RS04470, BC46_RS10125, BC46_RS17350, BC46_RS13360, BC46_RS07500, BC46_RS09240, BC46_RS08640, BC46_RS17395, BC46_RS04600, 1165952.3.3923.peg, BC46_RS25715, 1165952.3.3922.peg, BC46_RS06185, BC46_RS22325, 1165952.3.4194.peg, BC46_RS21915, BC46_RS01530, BC46_RS26850, BC46_RS13350, BC46_RS13345, BC46_RS13355, BC46_RS13365, BC46_RS06960, BC46_RS01120, BC46_RS01125, BC46_RS01130, BC46_RS01145, BC46_RS01135, BC46_RS01140, BC46_RS01115